L-glutamate degradation V (via hydroxyglutarate) in an organism or community that the file does not name
Subsystem of SRR22360828_bin.6 (ParkinsonLab/Chicken_microbiome), a genome-scale metabolic model of an organism or community that the file does not name. It holds 3 reactions and 3 genes.

1. Acetyl-CoA:acetyl-CoA C-acetyltransferase (rxn00178_c0), EC 2.3.1.16, 2.3.1.9
   2 Acetyl-CoA <-> CoA + Acetoacetyl-CoA  (cytosol)
   Genes: k141_37935_1262_78
   KEGG R00238; MetaNetX MNXR95194

2. butanoyl-CoA:acetyl-CoA C-butanoyltransferase (rxn00874_c0), EC 2.3.1.9, 2.3.1.16
   Acetyl-CoA + Butyryl-CoA <-> CoA + 3-Oxohexanoyl-CoA  (cytosol)
   Genes: k141_37935_1265_78
   KEGG R01177; MetaNetX MNXR95196

3. (S)-3-hydroxyacyl-CoA:NAD+ oxidoreductase (rxn04750_c0), EC 1.1.1.157
   H+ + NADH + 3-Oxoadipyl-CoA -> NAD + (3S)-3-Hydroxyadipyl-CoA  (cytosol)
   Genes: k141_72693_671_3
   KEGG R06941; MetaNetX MNXR100555